Path2Models BMID000000142329: Glucosinolate biosynthesis
Organism: Chlamydia trachomatis L2b/8200/07
3 reactions and 1 gene.
The model assigns no subsystems; reactions are grouped by the KEGG pathway of their KEGG reaction, so a group may be only a fragment of its pathway. Arrows are two-way because the pipeline did not curate directions.

reaction | equation | compartment | EC | gene rule | PMID
L-Leucine:2-oxoglutarate aminotransferase | 4-methyl-2-oxopentanoate + L-glutamate ⇌ L-leucine zwitterion + 2-oxoglutarate | intracellular | 2.6.1.42, 2.6.1.6, 2.6.1.67 | L2B8200_00821 | -
L-Valine:2-oxoglutarate aminotransferase | 3-methyl-2-oxobutanoate + L-glutamate ⇌ L-valine zwitterion + 2-oxoglutarate | intracellular | 2.6.1.42, 2.6.1.6 | L2B8200_00821 | -
L-Isoleucine:2-oxoglutarate aminotransferase | 2-oxoglutarate + L-isoleucine zwitterion ⇌ (S)-3-methyl-2-oxovalerate + L-glutamate | intracellular | 2.6.1.42, 2.6.1.67 | L2B8200_00821 | -